Terpenoid backbone biosynthesis - Lysinibacillus sp. BS3
KEGG pathway lyi00900
Organism: Lysinibacillus sp. BS3 (Prokaryotes > Bacteria > Bacilli > Lysinibacillus)
The steps and any description are KEGG's general ones. This genome's genes are matched to them by orthology.
Only part of this genome's gene assignments is listed here.
Class: Metabolism > Metabolism of terpenoids and polyketides

Reactions:
* 2-C-Methyl-D-erythritol 2,4-cyclodiphosphate => 1-Hydroxy-2-methyl-2-butenyl 4-diphosphate. 2-C-Methyl-D-erythritol 2,4-cyclodiphosphate + 2 Reduced ferredoxin <=> 1-Hydroxy-2-methyl-2-butenyl 4-diphosphate + H2O + 2 Oxidized ferredoxin (R08689, EC 1.17.7.1). Catalysed by (E)-4-hydroxy-3-methylbut-2-enyl-diphosphate synthase: ispG (AAJG31_21910).
* 2-C-Methyl-D-erythritol 2,4-cyclodiphosphate => 1-Hydroxy-2-methyl-2-butenyl 4-diphosphate. 1-Hydroxy-2-methyl-2-butenyl 4-diphosphate + H2O + Oxidized flavodoxin <=> 2-C-Methyl-D-erythritol 2,4-cyclodiphosphate + Reduced flavodoxin (R10859, EC 1.17.7.3). Catalysed by (E)-4-hydroxy-3-methylbut-2-enyl-diphosphate synthase: ispG.
